# Cardiolipin Biosynthesis CL(16:1(9Z)/16:1(9Z)/18:2(9Z,12Z)/22:5(7Z,10Z,13Z,16Z,19Z)) (SMP0093031, PW094052)

Organism: Rattus norvegicus
Category: Metabolic

## Description
Cardiolipin (CL) is an important component of the inner mitochondrial membrane where it constitutes about 20% of the total lipid composition. It is essential for the optimal function of numerous enzymes that are involved in mitochondrial energy metabolism (Wikipedia). Cardiolipin biosynthesis occurs mainly in the mitochondria, but there also exists an alternative synthesis route for CDP-diacylglycerol that takes place in the endoplasmic reticulum. This second route may supplement this pathway. All membrane-localized enzymes are coloured dark green in the image. First, dihydroxyacetone phosphate (or glycerone phosphate) from glycolysis is used by the cytosolic enzyme glycerol-3-phosphate dehydrogenase [NAD(+)] to synthesize sn-glycerol 3-phosphate. Second, the mitochondrial outer membrane enzyme glycerol-3-phosphate acyltransferase esterifies an acyl-group to the sn-1 position of sn-glycerol 3-phosphate to form 1-acyl-sn-glycerol 3-phosphate (lysophosphatidic acid or LPA). Third, the enzyme 1-acyl-sn-glycerol-3-phosphate acyltransferase converts LPA into phosphatidic acid (PA or 1,2-diacyl-sn-glycerol 3-phosphate) by esterifying an acyl-group to the sn-2 position of the glycerol backbone. PA is then transferred to the inner mitochondrial membrane to continue cardiolipin synthesis. Fourth, magnesium-dependent phosphatidate cytidylyltransferase catalyzes the conversion of PA into CDP-diacylglycerol. Fifth, CDP-diacylglycerol--glycerol-3-phosphate 3-phosphatidyltransferase synthesizes phosphatidylglycerophosphate (PGP). Sixth, phosphatidylglycerophosphatase and protein-tyrosine phosphatase dephosphorylates PGP to form phosphatidylglycerol (PG). Last, cardiolipin synthase catalyzes the synthesis of cardiolipin by transferring a phosphatidyl group from a second CDP-diacylglycerol to PG. It requires a divalent metal cation cofactor.

## Steps
1. NADH + Dihydroxyacetone phosphate + Hydrogen Ion => NAD + Glycerol 3-phosphate; catalyst: Glycerol-3-phosphate dehydrogenase [NAD(+)], cytoplasmic (Gpd1l)
2. Palmitoleyl-CoA + Glycerol 3-phosphate => Coenzyme A + LPA(16:1(9Z)/0:0); catalyst: Glycerol-3-phosphate acyltransferase 2, mitochondrial (Gpat2)
3. LPA(16:1(9Z)/0:0) + Palmitoleyl-CoA => Coenzyme A + PA(16:1(9Z)/16:1(9Z)); catalyst: 1-acylglycerol-3-phosphate O-acyltransferase 1
4. Transport: PA(16:1(9Z)/16:1(9Z)) [Mitochondrial Outer Membrane] => PA(16:1(9Z)/16:1(9Z)) [Mitochondrial Inner Membrane]
5. Cytidine triphosphate + PA(16:1(9Z)/16:1(9Z)) => CDP-DG(16:1(9Z)/16:1(9Z)) + Pyrophosphate; catalyst: Phosphatidate cytidylyltransferase (Cds2); EC 2.7.7.41
6. CDP-DG(16:1(9Z)/16:1(9Z)) + Glycerol 3-phosphate => Cytidine monophosphate + PGP(16:1(9Z)/16:1(9Z)); catalyst: CDP-diacylglycerol--glycerol-3-phosphate 3-phosphatidyltransferase (Pgs1); EC 2.7.8.5
7. PGP(16:1(9Z)/16:1(9Z)) + Water => PG(16:1(9Z)/16:1(9Z)) + Phosphate; catalyst: Phosphatidylglycerophosphatase and protein-tyrosine phosphatase 1 (Ptpmt1)
8. PG(16:1(9Z)/16:1(9Z)) + CDP-DG(18:2(9Z,12Z)/22:5(7Z,10Z,13Z,16Z,19Z)) => Cytidine monophosphate + CL(16:1(9Z)/16:1(9Z)/18:2(9Z,12Z)/22:5(7Z,10Z,13Z,16Z,19Z)); catalyst: Cardiolipin synthase (CMP-forming) (Crls1)

## Linked pathways
Glycolysis via Dihydroxyacetone phosphate

## Proteins
Phosphatidate cytidylyltransferase (Cds2, G3V8W2); Phosphatidylglycerophosphatase and protein-tyrosine phosphatase 1 (Ptpmt1, G3V7B6); CDP-diacylglycerol--glycerol-3-phosphate 3-phosphatidyltransferase (Pgs1, D4A5W8); Cardiolipin synthase (CMP-forming) (Crls1, Q5U2V5); Glycerol-3-phosphate dehydrogenase [NAD(+)] (Gpd1l, D3ZAP9); Glycerol-3-phosphate acyltransferase 2, mitochondrial (Gpat2, D3ZI76); 1-acylglycerol-3-phosphate O-acyltransferase 1

## Metabolites
CDP-DG(16:1(9Z)/16:1(9Z)); CDP-DG(18:2(9Z,12Z)/22:5(7Z,10Z,13Z,16Z,19Z)); CL(16:1(9Z)/16:1(9Z)/18:2(9Z,12Z)/22:5(7Z,10Z,13Z,16Z,19Z)); Coenzyme A; Cytidine monophosphate; Cytidine triphosphate; Dihydroxyacetone phosphate; Glycerol 3-phosphate; Hydrogen Ion; LPA(16:1(9Z)/0:0); NAD; NADH; PA(16:1(9Z)/16:1(9Z)); PG(16:1(9Z)/16:1(9Z)); PGP(16:1(9Z)/16:1(9Z)); Palmitoleyl-CoA; Phosphate; Pyrophosphate; Water